One subsystem of Male whole body metabolic reconstruction, Harvey. (Digital-Metabolic-Twin-Centre/gpuGEM), a genome-scale metabolic model of Homo sapiens: 47122 reactions and 439 genes (part 230 of 230).
The model file names no subsystems; reactions are grouped by the subsystem or pathway that their identifiers have in BiGG, VMH, KEGG or MetaCyc, so a group may be only a fragment of its pathway.

reaction | equation | compartment | EC | gene rule | PMID
Kidney_EX_sucaceto(e)_[bc] | sucaceto [bc] → Kidney_sucaceto [extracellular space] | several | - | - | -
Kidney_EX_sucaceto(e)_[u] | Kidney_sucaceto [extracellular space] → sucaceto [compartment u] | several | - | - | -
Kidney_EX_sucaceto(e)_[bcK] | Kidney_sucaceto [extracellular space] → Kidney_sucaceto [bcK] | several | - | - | -
Kidney_EX_tiggly[bcK]_[bc] | Kidney_tiggly [bcK] → tiggly [bc] | several | - | - | -
Kidney_EX_tiggly(e)_[bc] | tiggly [bc] → Kidney_tiggly [extracellular space] | several | - | - | -
Kidney_EX_tiggly(e)_[u] | Kidney_tiggly [extracellular space] → tiggly [compartment u] | several | - | - | -
Kidney_EX_tiggly(e)_[bcK] | Kidney_tiggly [extracellular space] → Kidney_tiggly [bcK] | several | - | - | -
Kidney_EX_tymsf[bcK]_[bc] | Kidney_tymsf [bcK] → tymsf [bc] | several | - | - | -
Kidney_EX_tymsf(e)_[bc] | tymsf [bc] → Kidney_tymsf [extracellular space] | several | - | - | -
Kidney_EX_tymsf(e)_[u] | Kidney_tymsf [extracellular space] → tymsf [compartment u] | several | - | - | -
Kidney_EX_tymsf(e)_[bcK] | Kidney_tymsf [extracellular space] → Kidney_tymsf [bcK] | several | - | - | -
Kidney_EX_vanillac[bcK]_[bc] | Kidney_vanillac [bcK] → vanillac [bc] | several | - | - | -
Kidney_EX_vanillac(e)_[bc] | vanillac [bc] → Kidney_vanillac [extracellular space] | several | - | - | -
Kidney_EX_vanillac(e)_[u] | Kidney_vanillac [extracellular space] → vanillac [compartment u] | several | - | - | -
Kidney_EX_vanillac(e)_[bcK] | Kidney_vanillac [extracellular space] → Kidney_vanillac [bcK] | several | - | - | -
Kidney_EX_2425dhvitd2(e)_[bc] | 2425dhvitd2 [bc] → Kidney_2425dhvitd2 [extracellular space] | several | - | - | -
Kidney_EX_2425dhvitd2(e)_[u] | Kidney_2425dhvitd2 [extracellular space] → 2425dhvitd2 [compartment u] | several | - | - | -
Kidney_EX_2425dhvitd2(e)_[bcK] | Kidney_2425dhvitd2 [extracellular space] → Kidney_2425dhvitd2 [bcK] | several | - | - | -
Kidney_EX_2425dhvitd2[bcK]_[bc] | Kidney_2425dhvitd2 [bcK] → 2425dhvitd2 [bc] | several | - | - | -
Colon_EX_tdechola[bpC]_[bp] | Colon_tdechola [bpC] → tdechola [bp] | several | - | - | -
Liver_EX_tdechola[bpL]_[bp] | tdechola [bp] → Liver_tdechola [bpL] | several | - | - | -
Lung_HYOCHOLt2 | 2 Lung_na1 [extracellular space] + Lung_hyochol [extracellular space] → 2 Lung_na1 [cytosol] + Lung_hyochol [cytosol] | several | - | SLC10A1 or SLC10A2 | -
Testis_r1498 | 2 Testis_na1 [extracellular space] + Testis_dgchol [extracellular space] → 2 Testis_na1 [cytosol] + Testis_dgchol [cytosol] | several | - | SLC10A1 | -
Prostate_r1497 | 2 Prostate_na1 [extracellular space] + Prostate_tdchola [extracellular space] → 2 Prostate_na1 [cytosol] + Prostate_tdchola [cytosol] | several | - | SLC10A1 | -
Kidney_r2370[bcK] | 2 Kidney_na1 [bcK] + Kidney_ascb_L [bcK] → 2 Kidney_na1 [cytosol] + Kidney_ascb_L [cytosol] | several | - | SLC23A1 | -
Kidney_EX_7ohocata[bcK]_[bc] | Kidney_7ohocata [bcK] → 7ohocata [bc] | several | - | - | -
Kidney_EX_7ohocata(e)_[bc] | 7ohocata [bc] → Kidney_7ohocata [extracellular space] | several | - | - | -
Kidney_EX_7ohocata(e)_[u] | Kidney_7ohocata [extracellular space] → 7ohocata [compartment u] | several | - | - | -
Kidney_EX_7ohocata(e)_[bcK] | Kidney_7ohocata [extracellular space] → Kidney_7ohocata [bcK] | several | - | - | -
Colon_EX_malttr(e)_[bc] | malttr [bc] → Colon_malttr [extracellular space] | several | - | - | -
Liver_EX_nh4(e)_[bc] | Liver_nh4 [extracellular space] ⇌ Ammonium [bc] | several | - | - | -
Brain_EX_odecrn(e)_[csf] | Brain_odecrn [extracellular space] ⇌ odecrn [csf] | several | - | - | -
BBB_ODECRN[CSF]exp | odecrn [csf] → odecrn [bc] | several | - | - | -
Brain_EX_pmtcrn(e)_[csf] | Brain_pmtcrn [extracellular space] ⇌ pmtcrn [csf] | several | - | - | -
BBB_PMTCRN[CSF]exp | pmtcrn [csf] → pmtcrn [bc] | several | - | - | -
Lung_EX_na1(e)_[bc] | Lung_na1 [extracellular space] ⇌ Sodium [bc] | several | - | - | -
Kidney_EX_malttr(e)_[bc] | malttr [bc] → Kidney_malttr [extracellular space] | several | - | - | -
Kidney_EX_malttr(e)_[bcK] | Kidney_malttr [extracellular space] → Kidney_malttr [bcK] | several | - | - | -
Kidney_EX_malttr[bcK]_[bc] | Kidney_malttr [bcK] → malttr [bc] | several | - | - | -
Kidney_EX_malttr(e)_[u] | Kidney_malttr [extracellular space] → malttr [compartment u] | several | - | - | -
Kidney_EX_adocbl(e)_[bc] | adocbl [bc] → Kidney_adocbl [extracellular space] | several | - | - | -
Kidney_EX_adocbl(e)_[bcK] | Kidney_adocbl [extracellular space] → Kidney_adocbl [bcK] | several | - | - | -
Kidney_EX_adocbl[bcK]_[bc] | Kidney_adocbl [bcK] → adocbl [bc] | several | - | - | -
Kidney_EX_adocbl(e)_[u] | Kidney_adocbl [extracellular space] → adocbl [compartment u] | several | - | - | -
Kidney_EX_ksi(e)_[bc] | ksi [bc] → Kidney_ksi [extracellular space] | several | - | - | -
Kidney_EX_ksi(e)_[bcK] | Kidney_ksi [extracellular space] → Kidney_ksi [bcK] | several | - | - | -
Kidney_EX_ksi[bcK]_[bc] | Kidney_ksi [bcK] → ksi [bc] | several | - | - | -
Kidney_EX_ksi(e)_[u] | Kidney_ksi [extracellular space] → ksi [compartment u] | several | - | - | -
Kidney_EX_n2m2nmasn(e)_[bc] | n2m2nmasn [bc] → Kidney_n2m2nmasn [extracellular space] | several | - | - | -
Kidney_EX_n2m2nmasn(e)_[bcK] | Kidney_n2m2nmasn [extracellular space] → Kidney_n2m2nmasn [bcK] | several | - | - | -
Kidney_EX_n2m2nmasn[bcK]_[bc] | Kidney_n2m2nmasn [bcK] → n2m2nmasn [bc] | several | - | - | -
Kidney_EX_n2m2nmasn(e)_[u] | Kidney_n2m2nmasn [extracellular space] → n2m2nmasn [compartment u] | several | - | - | -
Prostate_r1144 | Prostate_na1 [extracellular space] + Prostate_glu_L [extracellular space] → Prostate_na1 [cytosol] + Prostate_glu_L [cytosol] | several | - | SLC38A3 | -

Subsystem: Transport